SRR9220605.asm1 (Gibbons-Lab/2021_microbiome_course_data): Glycerolipid metabolism
Organism: an organism or community that the file does not name
3 reactions and 13 genes.
The model file names no subsystems; reactions are grouped by the subsystem or pathway that their identifiers have in BiGG, VMH, KEGG or MetaCyc, so a group may be only a fragment of its pathway.

- D-Glyceraldehyde + H+ + NADPH <-> Glycerol + NADP+ in the cytosol. Alcohol dehydrogenase  glycerol  NADP (EC 1.1.1.2, 1.1.1.21, 1.1.1.372, 1.1.1.72), encoded by k141_191_57 or k141_216_16 or k141_259_43 or k141_260_115 or k141_325_1 or k141_371_37 or k141_393_185.
- ATP + Dihydroxyacetone -> ADP + Dihydroxyacetone phosphate + H+ in the cytosol. Dihydroxyacetone kinase (EC 2.7.1.29), encoded by k141_260_116.
- D-Glyceraldehyde + H2O + NAD+ -> (R)-Glycerate + 2 H+ + NADH in the cytosol. D-Glyceraldehyde dehydrogenase (EC 1.2.1.3), encoded by k141_216_95 or k141_237_76 or k141_390_147 or k141_53_737 or k141_80_29.